KBase model GCF_001499615.1: Exchange and demand reactions
Organism: Acetobacter senegalensis
104 reactions.

Boundary reactions, extracellular space, leaves the system: Gly-Gln; BET; Gly-Cys; L-Aspartate; GABA; Cytosine; Ubiquinone-8; L-methionine R-oxide; Sulfoacetate; Deoxyguanosine; hexanesulfonate; Gly-Met; Taurine; Thymidine; Spermidine; L-Cysteate; Inosine; gly-asp-L; Vitamin B12; Fumarate; Deoxycytidine; Gly-Phe; Isethionate; Thiamin; D-Methionine; Hg2+; Nitrite; MOPS; Ala-His; Adenosine; Uracil; Uridine; Cys-Gly; H2S2O3; L-Malate; Ala-Gln; Cd2+; Cbl; L-alanylglycine; D-Galacturonate; Ala-Leu; L-Methionine S-oxide; L-Arabinose; Pb; L-Methionine; Allantoin; Arsenate; CO2; Succinate; Vitamin B12r; Gly-Tyr; Galactose; ala-L-asp-L; Gly-Leu; methanesulfonate; ala-L-glu-L; Nitrate; gly-glu-L; Cytidine; Deoxyadenosine; met-L-ala-L; Glucuronate; Deoxyinosine; Xylose; Ubiquinol-8; Arsenite; gly-pro-L; Glycerol; PPi; Putrescine; L-Inositol; L-Proline; Deoxyuridine; ethanesulfonate; L-Lactate; XAN; 2-Oxoglutarate; HYXN; butanesulfonate; ala-L-Thr-L; Fe(III)dicitrate; gly-asn-L; Citrate.
Boundary reactions, extracellular space, both ways: Fe2+; Ca2+; O2; H+; Sulfate; Cl-; Mn2+; fe3; K+; Co2+; Phosphate; Cu2+; Zn2+; Mg; D-Glucose; NH3; Na+; H2O.
Boundary reactions, cytosol, leaves the system: Biomass; glycogen(n-1); S-Adenosyl-4-methylthio-2-oxobutanoate.